Fischerella-sp-NIES-3754 (paromita98/RECONSTRUCTION-OF-GENOME-SCALE-METABOLIC-MODEL): GDP-L-fucose biosynthesis I (from GDP-D-mannose)
Organism: an organism or community that the file does not name
4 reactions and 2 genes.

1. GDP-mannose 4,6-hydro-lyase (GDP-4-dehydro-6-deoxy-D-mannose-forming), EC 4.2.1.47
   GDP-mannose => H2O + GDP-4-dehydro-D-rhamnose  (cytosol)
   Genes: NZ_AP017305_1_2466956_2465979 or NZ_AP017305_1_4813268_4812321

2. GDP-L-fucose:NADP+ 4-oxidoreductase (3,5-epimerizing), EC 1.1.1.271
   NADP + GDP-L-fucose <=> H+ + NADPH + GDP-4-dehydro-D-rhamnose  (cytosol)

3. rxn04865, EC 1.1.1.271
   GDP-4-dehydro-D-rhamnose <=> GDP-4-keto-6-L-deoxygalactose  (cytosol)

4. rxn04866, EC 1.1.1.271
   H+ + NADPH + GDP-4-keto-6-L-deoxygalactose <=> NADP + GDP-L-fucose  (cytosol)

Genes: NZ_AP017305_1_2466956_2465979, NZ_AP017305_1_4813268_4812321